Tryptophan metabolism in Lacticaseibacillus rhamnosus GG
Subsystem of Lactobacillus_rhamnosus_GG_SEED_model (chan-csu/modelEcnLggExoMetabolomes), a genome-scale metabolic model of Lacticaseibacillus rhamnosus GG. It holds 9 reactions and 3 genes.
The model file names no subsystems; reactions are grouped by the subsystem or pathway that their identifiers have in BiGG, VMH, KEGG or MetaCyc, so a group may be only a fragment of its pathway.

reaction | equation | compartment | EC | gene rule | PMID
TRPS3r: (1S,2R)-1-C-(indol-3-yl)glycerol 3-phosphate | Indoleglycerol phosphate <-> indol + Glyceraldehyde3-phosphate | unknownCompartment1 | 4.1.2.8, 4.2.1.20 | COBRAProtein88 [LGG_RS00480] and COBRAProtein89 [LGG_RS00485] | -
TRPO2: tryptophan dioxygenase | L-Tryptophan + O2 <-> N-Formyl-L-kynurenine | unknownCompartment1 | 1.13.11.11, 1.13.11.52 | COBRAProtein526 [GAPFILLING] | -
LFORKYNHYD: L-Formylkynurenine hydrolase | H2O + N-Formyl-L-kynurenine -> L-Alanine + H+ + N-formylanthranilate | unknownCompartment1 | 3.7.1.3 | COBRAProtein526 [GAPFILLING] | -
KYNAKGAT: kynurenine aminotransferase | 2-Oxoglutarate + L-kynurenine <-> L-Glutamate + 4-(2-aminophenyl)-2,4-dioxobutanoate | unknownCompartment1 | 2.6.1.7 | COBRAProtein526 [GAPFILLING] | -
KYNATESYN: 4-(2-aminophenyl)-2,4-dioxobutanoate dehydration (spontaneous) | 4-(2-aminophenyl)-2,4-dioxobutanoate -> H2O + H+ + kynurenate | unknownCompartment1 | - | none (spontaneous) | -
LTDCL: tryptophan decarboxylase | L-Tryptophan + H+ -> CO2 + tryptamine | unknownCompartment1 | 4.1.1.105 | COBRAProtein526 [GAPFILLING] | -
ALDD20x: indole-3-acetaldehyde dehydrogenase | H2O + NAD + (indol-3-yl)acetaldehyde -> 2 H+ + NADH + (indol-3-yl)acetate | unknownCompartment1 | 1.2.1.3 | COBRAProtein526 [GAPFILLING] | -
TRPTA: tryptophan aminotransferase | L-Tryptophan + 2-Oxoglutarate -> L-Glutamate + (indol-3-yl)pyruvate | unknownCompartment1 | 2.6.1.27 | COBRAProtein526 [GAPFILLING] | -
INDLACD: indole-3-lactate dehydrogenase | H+ + NADH + (indol-3-yl)pyruvate -> NAD + (indol-3-yl)lactate | unknownCompartment1 | 1.1.1.110 | COBRAProtein526 [GAPFILLING] | -

Genes: COBRAProtein88, COBRAProtein89, COBRAProtein526